Pentose phosphate pathway in Enterococcus faecium ATCC 8459
Subsystem of AGORA2 Enterococcus faecium ATCC 8459, a genome-scale metabolic model of Enterococcus faecium ATCC 8459, version 2.01. It holds 28 reactions and 50 genes.

1. 5-dehydro-D-gluconate reductase, EC 1.1.1.69
   5-Dehydro-D-gluconate + H+ + NADPH <=> D-gluconate + NADP+  (cytosol)
   Genes: WP_002294167.1
   MetaNetX MNXR7181

2. gluconokinase, EC 2.7.1.12
   ATP + D-gluconate => 6-Phospho-D-gluconate + ADP + H+  (cytosol)
   Genes: (I581_RS06410 or E6A31_RS13290 [WP_002288118.1]) or (I581_RS06410 or E6A31_RS13290 [WP_002288118.1])
   Rhea 19436; KEGG R01737; MetaNetX MNXR100390

3. Phosphogluconate Dehydrogenase, EC 1.1.1.351, 1.1.1.44
   6-Phospho-D-gluconate + NADP+ => CO2 + NADPH + D-ribulose 5-phosphate(2-)  (cytosol)
   Genes: 1158600.4.1983_18.peg or 1158600.4.2717_18.peg
   Rhea 10119; KEGG R01528; MetaNetX MNXR100389

4. Ribulose 5-Phosphate 3-Epimerase, EC 5.1.3.1
   D-ribulose 5-phosphate(2-) <=> D-xylulose 5-phosphate(2-)  (cytosol)
   Genes: (I581_RS06825 or WP_002287380.1 or I581_RS12885 or WP_002330246.1) or (I581_RS13570 or rfbC [WP_002286442.1])
   KEGG R01529; MetaNetX MNXR104083

5. D-xylulose-5-phosphate:thiamin diphosphate glycolaldehydetransferase
   H+ + Thiamine diphosphate + D-xylulose 5-phosphate(2-) <=> alpha,beta-Dihydroxyethyl-ThDP + Glyceraldehyde 3-phosphate  (cytosol)
   Genes: E6A31_RS06855 [WP_002287770.1]

6. 2-Deoxy-D-ribose-5-phosphate acetaldehyde-lyase, EC 4.1.2.4
   2-deoxy-D-ribose 5-phosphate(2-) <=> Acetaldehyde + Glyceraldehyde 3-phosphate  (cytosol)
   Genes: I581_RS05910
   MetaNetX MNXR50871

7. 2-dehydro-3-deoxy-D-gluconate-6-phosphate, EC 4.1.2.14
   2-Dehydro-3-deoxy-D-gluconate 6-phosphate <=> Glyceraldehyde 3-phosphate + Pyruvate  (cytosol)
   Genes: 1158600.4.334_1.peg
   MetaNetX MNXR55318

8. Transaldolase, EC 2.2.1.2
   Glyceraldehyde 3-phosphate + Sedoheptulose 7-phosphate <=> D-Erythrose 4-phosphate + D-Fructose 6-phosphate  (cytosol)
   Genes: 1158600.4.2728_41.peg
   KEGG R01827; MetaNetX MNXR104715

9. Sedoheptulose 1,7-bisphosphate D-glyceraldehyde-3-phosphate-lyase, EC 4.1.2.13
   Sedoheptulose 1,7-bisphosphate <=> Dihydroxyacetone phosphate + D-Erythrose 4-phosphate  (cytosol)
   Genes: I581_RS10350 or I581_RS04620
   MetaNetX MNXR2186

10. Transketolase, EC 2.2.1.1
   D-Erythrose 4-phosphate + D-xylulose 5-phosphate(2-) <=> D-Fructose 6-phosphate + Glyceraldehyde 3-phosphate  (cytosol)
   Genes: 1158600.4.2280_42.peg
   KEGG R01830; MetaNetX MNXR104869

11. Transketolase, EC 2.2.1.1
   alpha-D-Ribose 5-phosphate + D-xylulose 5-phosphate(2-) <=> Glyceraldehyde 3-phosphate + Sedoheptulose 7-phosphate  (cytosol)
   Genes: 1158600.4.2280_42.peg
   MetaNetX MNXR104868

12. ATPSedoheptulose 7-phosphate 1-phosphotransferase, EC 2.7.1.11
   ATP + Sedoheptulose 7-phosphate => ADP + H+ + Sedoheptulose 1,7-bisphosphate  (cytosol)
   Genes: (pfkA [WP_002304759.1] or I581_RS13135) or (I581_RS05020 or I581_RS04160 or I581_RS09655 or E6A31_RS02690 [WP_002293834.1])
   MetaNetX MNXR4174

13. D-Xylulose 5-phosphate D-glyceraldehyde-3-phosphate-lyase, EC 4.1.2.22
   phosphate + D-xylulose 5-phosphate(2-) => Acetyl phosphate + Glyceraldehyde 3-phosphate + H2O  (cytosol)
   Genes: I581_RS07610 or E6A31_RS07805 [WP_002294145.1]
   MetaNetX MNXR79509

14. Ribose-5-Phosphate Isomerase, EC 5.3.1.6
   alpha-D-Ribose 5-phosphate <=> D-ribulose 5-phosphate(2-)  (cytosol)
   Genes: 1158600.4.504_39.peg
   MetaNetX MNXR104084

15. Deoxyribokinase, EC 2.7.1.15
   ATP + 2-deoxy-D-ribose => 2-deoxy-D-ribose 5-phosphate(2-) + ADP + H+  (cytosol)
   Genes: rbsK [WP_002286294.1] or I581_RS04220
   Rhea 30874; KEGG R02750; MetaNetX MNXR97781

16. 2-Deoxy-D-Ribose 1-Phosphate 1, 5-Phosphomutase Ec:5.4.2.7
   2-Deoxy-D-ribose 1-phosphate <=> 2-deoxy-D-ribose 5-phosphate(2-)  (cytosol)
   Genes: I581_RS05880 or deoB [WP_002289199.1]
   MetaNetX MNXR4396

17. beta-D-Glucose-6-phosphateNADP+ 1-oxoreductase, EC 1.1.1.49
   beta-D-glucose 6-phosphate + NADP+ <=> 6-phospho-D-glucono-1,5-lactone + H+ + NADPH  (cytosol)
   Genes: 1158600.4.1350_46.peg
   MetaNetX MNXR2456

18. 6-Phosphogluconolactonase, EC 3.1.1.31
   6-phospho-D-glucono-1,5-lactone + H2O => 6-Phospho-D-gluconate + H+  (cytosol)
   Genes: 1158600.4.1612_32.peg
   Rhea 12559; KEGG R02035; MetaNetX MNXR102539

19. glucose 6-phosphate dehydrogenase
   D-Glucose 6-phosphate + NADP+ => 6-phospho-D-glucono-1,5-lactone + H+ + NADPH  (cytosol)
   Genes: 1158600.4.1350_46.peg

20. beta-D-Glucose:NAD+ 1-oxoreductase, EC 1.1.1.47
   beta D-glucose + NAD+ <=> Gluconolactone + H+ + NADH  (cytosol)
   Genes: 1158600.4.2691_16.peg or 1158600.4.860_16.peg
   MetaNetX MNXR14840

21. beta-D-Glucose:NADP+ 1-oxoreductase, EC 1.1.1.47
   beta D-glucose + NADP+ <=> Gluconolactone + H+ + NADPH  (cytosol)
   Genes: 1158600.4.2691_16.peg or 1158600.4.860_16.peg
   MetaNetX MNXR6068

22. ATP:Sedoheptulose 1-Phosphotransferase, EC 2.7.1.3
   Sedoheptulose + ATP <=> Sedoheptulose 1-phosphate + ADP + H+  (cytosol)
   Genes: I581_RS05930
   KEGG R03819

23. Phosphopentomutase, EC 5.4.2.-, 5.4.2.2, 5.4.2.7
   alpha-D-Ribose 1-phosphate <=> alpha-D-Ribose 5-phosphate  (cytosol)
   Genes: (I581_RS05880 or deoB [WP_002289199.1]) or (I581_RS04390 or I581_RS10440 or I581_RS05965 or pgmB [WP_002286375.1] or I581_RS06395 or WP_002333188.1 or I581_RS09605)
   MetaNetX MNXR103115

24. Phosphoribosylpyrophosphate Synthetase, EC 2.7.6.1
   ATP + alpha-D-Ribose 5-phosphate <=> AMP + H+ + 5-Phospho-alpha-D-ribose 1-diphosphate  (cytosol)
   Genes: I581_RS03740 or E6A31_RS12625 [WP_002287347.1] or E6A31_RS02350 [WP_002286741.1] or I581_RS06740
   MetaNetX MNXR103215

25. Ribokinase, EC 2.7.1.15
   ATP + D-ribose => ADP + H+ + alpha-D-Ribose 5-phosphate  (cytosol)
   Genes: rbsK [WP_002286294.1] or I581_RS04220
   MetaNetX MNXR103431

26. D-Ribulokinase, EC 2.7.1.47
   ATP + D-ribulose => ADP + H+ + D-ribulose 5-phosphate(2-)  (cytosol)
   Genes: I581_RS11230

27. L-ribulokinase (L-ribulose), EC 2.7.1.16
   ATP + L-Ribulose => ADP + H+ + L-Ribulose 5-phosphate  (cytosol)
   Genes: I581_RS11230
   MetaNetX MNXR5448

28. Xylulokinase, EC 2.7.1.17
   ATP + D-xylulose => ADP + H+ + D-xylulose 5-phosphate(2-)  (cytosol)
   Genes: WP_002301008.1 or I581_RS06490
   KEGG R01639; MetaNetX MNXR105255